Peptide metabolism in Streptococcus sanguinis SK49
Subsystem of AGORA2 Streptococcus sanguinis SK49, a genome-scale metabolic model of Streptococcus sanguinis SK49, version 2.01. It holds 19 reactions and 4 genes.

- alpha-Amino acid ester + H2O ⇌ alpha-Amino acid + H+ + alcohol in the cytosol. alpha-Amino-acid-ester aminoacylhydrolase, encoded by WP_002932062.1.
- L-alanyl-L-aspartate + H2O ⇌ L-alanine + L-aspartate in the cytosol. Hydrolysis of L-alanyl-L-aspartate (EC 3.4.11.23), encoded by (DQM63_RS07230 [WP_002900015.1] or HMPREF9380_RS06280) or HMPREF9380_RS08845. MetaNetX MNXR63966.
- L-alanyl-L-glutamine + H2O ⇌ L-alanine + L-glutamine in the cytosol. Hydrolysis of L-alanyl-L-glutamine (EC 3.4.11.23), encoded by (HMPREF9380_RS06280 or DQM63_RS07230 [WP_002900015.1]) or HMPREF9380_RS08845. MetaNetX MNXR63967.
- L-alanyl-L-glutamate + H2O ⇌ L-alanine + L-glutamate in the cytosol. Hydrolysis of L-alanyl-L-glutamate (EC 3.4.11.23), encoded by (DQM63_RS07230 [WP_002900015.1] or HMPREF9380_RS06280) or HMPREF9380_RS08845. MetaNetX MNXR46338.
- L-alanylglycine + H2O ⇌ L-alanine + Glycine in the cytosol. Hydrolysis of L-alanylglycine (EC 3.4.11.23), encoded by (HMPREF9380_RS06280 or DQM63_RS07230 [WP_002900015.1]) or HMPREF9380_RS08845. MetaNetX MNXR63968.
- L-alanyl-L-histidine + H2O ⇌ L-alanine + L-histidine in the cytosol. Hydrolysis of L-alanyl-L-histidine (EC 3.4.11.23), encoded by (DQM63_RS07230 [WP_002900015.1] or HMPREF9380_RS06280) or HMPREF9380_RS08845. MetaNetX MNXR63969.
- L-alanyl-L-leucine + H2O ⇌ L-alanine + L-leucine in the cytosol. Hydrolysis of L-alanyl-L-leucine (EC 3.4.11.23), encoded by (HMPREF9380_RS06280 or DQM63_RS07230 [WP_002900015.1]) or HMPREF9380_RS08845. MetaNetX MNXR14387.
- L-alanyl-L-threonine + H2O ⇌ L-alanine + L-threonine in the cytosol. Hydrolysis of L-alanyl-L-threonine (EC 3.4.11.23), encoded by (DQM63_RS07230 [WP_002900015.1] or HMPREF9380_RS06280) or HMPREF9380_RS08845. MetaNetX MNXR80879.
- H2O + L-methionyl-L-alanine ⇌ L-alanine + L-methionine in the cytosol. Hydrolysis of L-methionyl-L-alanine (EC 3.4.11.23), encoded by (HMPREF9380_RS06280 or DQM63_RS07230 [WP_002900015.1]) or HMPREF9380_RS08845. MetaNetX MNXR80876.
- Glycyl-L-methionine + H2O ⇌ Glycine + L-methionine in the cytosol. Hydrolysis of Glycyl-L-methionine (EC 3.4.11.23), encoded by (DQM63_RS07230 [WP_002900015.1] or HMPREF9380_RS06280) or HMPREF9380_RS08845. MetaNetX MNXR63965.
- Glycyl-L-asparagine + H2O ⇌ L-asparagine + Glycine in the cytosol. Hydrolysis of Glycyl-L-asparagine (EC 3.4.11.23), encoded by (HMPREF9380_RS06280 or DQM63_RS07230 [WP_002900015.1]) or HMPREF9380_RS08845. MetaNetX MNXR63971.
- Glycyl-L-aspartate + H2O ⇌ L-aspartate + Glycine in the cytosol. Hydrolysis of Glycyl-L-aspartate (EC 3.4.11.23), encoded by (DQM63_RS07230 [WP_002900015.1] or HMPREF9380_RS06280) or HMPREF9380_RS08845. MetaNetX MNXR63975.
- Glycyl-L-glutamine + H2O ⇌ L-glutamine + Glycine in the cytosol. Hydrolysis of Glycyl-L-glutamine (EC 3.4.11.23), encoded by (DQM63_RS07230 [WP_002900015.1] or HMPREF9380_RS06280) or HMPREF9380_RS08845. MetaNetX MNXR63972.
- Glycyl-L-glutamate + H2O ⇌ L-glutamate + Glycine in the cytosol. Hydrolysis of Glycyl-L-glutamate (EC 3.4.11.23), encoded by (DQM63_RS07230 [WP_002900015.1] or HMPREF9380_RS06280) or HMPREF9380_RS08845. MetaNetX MNXR63973.
- Glycylleucine + H2O ⇌ Glycine + L-leucine in the cytosol. Hydrolysis of Glycylleucine (EC 3.4.11.2), encoded by (DQM63_RS07230 [WP_002900015.1] or HMPREF9380_RS06280) or HMPREF9380_RS08845. MetaNetX MNXR100349.
- Glycylphenylalanine + H2O ⇌ Glycine + L-phenylalanine in the cytosol. Hydrolysis of Glycylphenylalanine (EC 3.4.11.2), encoded by (HMPREF9380_RS06280 or DQM63_RS07230 [WP_002900015.1]) or HMPREF9380_RS08845. MetaNetX MNXR100357.
- Glycylproline + H2O ⇌ Glycine + L-proline in the cytosol. Hydrolysis of Prolylglycine (EC 3.4.13.18), encoded by (DQM63_RS07230 [WP_002900015.1] or HMPREF9380_RS06280) or HMPREF9380_RS08845. MetaNetX MNXR100360.
- Glycyl-L-tyrosine + H2O ⇌ Glycine + L-tyrosine in the cytosol. Hydrolysis of Glycyl-L-tyrosine (EC 3.4.11.23), encoded by (DQM63_RS07230 [WP_002900015.1] or HMPREF9380_RS06280) or HMPREF9380_RS08845. MetaNetX MNXR29607.
- Gly-Cys + H2O → L-cysteine + Glycine in the cytosol. Gly-Cys aminopeptidase, encoded by (DQM63_RS07230 [WP_002900015.1] or HMPREF9380_RS06280) or HMPREF9380_RS08845. MetaNetX MNXR29604.